Heparan sulfate degradation in Homo sapiens
Subsystem of ecModel (SysBioChalmers/EnzymeConstrained_humanModels), a genome-scale metabolic model of Homo sapiens. It holds 32 reactions and 11 genes.

reaction | equation | compartment | EC | gene rule | PMID
HMR_7225No1: (No1) | H2O [lysosome] + heparan sulfate proteoglycan [lysosome] + 7.9365e-05 prot_Q9Y251 [extracellular] -> L-serine [lysosome] + heparan sulfate, free chain [lysosome] | several | - | HPSE | -
HMR_7226No1: (No1) | H2O [lysosome] + heparan sulfate, free chain [lysosome] + 0.00018077 prot_P15586 [extracellular] -> H+ [lysosome] + heparan sulfate, degradation product 1 [lysosome] + sulfate [lysosome] | several | - | GNS | -
HMR_7227No1: (No1) | H2O [lysosome] + heparan sulfate, degradation product 1 [lysosome] + 7.0146e-10 prot_P51688 [extracellular] -> H+ [lysosome] + heparan sulfate, degradation product 2 [lysosome] + sulfate [lysosome] | several | - | SGSH | -
HMR_7228No1: (No1) | acetyl-CoA [cytosol] + heparan sulfate, degradation product 2 [lysosome] + 1.198e-05 prot_Q68CP4 [extracellular] -> CoA [cytosol] + heparan sulfate, degradation product 3 [lysosome] | several | - | HGSNAT | -
HMR_7229No1: (No1) | H2O [lysosome] + heparan sulfate, degradation product 3 [lysosome] + 5.256e-05 prot_P54802 [extracellular] -> heparan sulfate, degradation product 4 [lysosome] + N-acetylglucosamine [lysosome] | several | - | NAGLU | -
HMR_7230No1: (No1) | H2O [lysosome] + heparan sulfate, degradation product 4 [lysosome] + 0.00033467 prot_P35475 [extracellular] -> heparan sulfate, degradation product 5 [lysosome] + L-iduronic acid [lysosome] | several | - | IDUA | -
HMR_7231No1: (No1) | H2O [lysosome] + heparan sulfate, degradation product 5 [lysosome] + 0.00018077 prot_P15586 [extracellular] -> H+ [lysosome] + heparan sulfate, degradation product 6 [lysosome] + sulfate [lysosome] | several | - | GNS | -
HMR_7232No1: (No1) | H2O [lysosome] + heparan sulfate, degradation product 6 [lysosome] + 7.0146e-10 prot_P51688 [extracellular] -> H+ [lysosome] + heparan sulfate, degradation product 7 [lysosome] + sulfate [lysosome] | several | - | SGSH | -
HMR_7233No1: (No1) | acetyl-CoA [cytosol] + heparan sulfate, degradation product 7 [lysosome] + 1.198e-05 prot_Q68CP4 [extracellular] -> CoA [cytosol] + heparan sulfate, degradation product 8 [lysosome] | several | - | HGSNAT | -
HMR_7234No1: (No1) | H2O [lysosome] + heparan sulfate, degradation product 8 [lysosome] + 5.256e-05 prot_P54802 [extracellular] -> heparan sulfate, degradation product 9 [lysosome] + N-acetylglucosamine [lysosome] | several | - | NAGLU | -
HMR_7235No1: (No1) | H2O [lysosome] + heparan sulfate, degradation product 9 [lysosome] + 1.0064e-06 prot_P08236 [extracellular] -> glucuronate [lysosome] + heparan sulfate, degradation product 10 [lysosome] | several | - | GUSB | -
HMR_7236 | H2O + heparan sulfate, degradation product 10 -> H+ + heparan sulfate, degradation product 11 + sulfate | lysosome | - | - | -
HMR_7237No1: (No1) | H2O [lysosome] + heparan sulfate, degradation product 11 [lysosome] + 0.00018077 prot_P15586 [extracellular] -> H+ [lysosome] + heparan sulfate, degradation product 12 [lysosome] + sulfate [lysosome] | several | - | GNS | -
HMR_7238No1: (No1) | H2O [lysosome] + heparan sulfate, degradation product 12 [lysosome] + 7.0146e-10 prot_P51688 [extracellular] -> H+ [lysosome] + heparan sulfate, degradation product 13 [lysosome] + sulfate [lysosome] | several | - | SGSH | -
HMR_7239No1: (No1) | acetyl-CoA [cytosol] + heparan sulfate, degradation product 13 [lysosome] + 1.198e-05 prot_Q68CP4 [extracellular] -> CoA [cytosol] + heparan sulfate, degradation product 14 [lysosome] | several | - | HGSNAT | -
HMR_7240No1: (No1) | H2O [lysosome] + heparan sulfate, degradation product 14 [lysosome] + 5.256e-05 prot_P54802 [extracellular] -> heparan sulfate, degradation product 15 [lysosome] + N-acetylglucosamine [lysosome] | several | - | NAGLU | -
HMR_7241No1: (No1) | H2O [lysosome] + heparan sulfate, degradation product 15 [lysosome] + 1.2569e-06 prot_P22304 [extracellular] -> H+ [lysosome] + heparan sulfate, degradation product 16 [lysosome] + sulfate [lysosome] | several | - | IDS | -
HMR_7242No1: (No1) | H2O [lysosome] + heparan sulfate, degradation product 16 [lysosome] + 0.00033467 prot_P35475 [extracellular] -> heparan sulfate, degradation product 17 [lysosome] + L-iduronic acid [lysosome] | several | - | IDUA | -
HMR_7243 | H2O + heparan sulfate, degradation product 17 -> H+ + heparan sulfate, degradation product 18 + sulfate | lysosome | - | - | -
HMR_7244No1: (No1) | H2O [lysosome] + heparan sulfate, degradation product 18 [lysosome] + 7.0146e-10 prot_P51688 [extracellular] -> H+ [lysosome] + heparan sulfate, degradation product 19 [lysosome] + sulfate [lysosome] | several | - | SGSH | -
HMR_7245No1: (No1) | acetyl-CoA [cytosol] + heparan sulfate, degradation product 19 [lysosome] + 1.198e-05 prot_Q68CP4 [extracellular] -> CoA [cytosol] + heparan sulfate, degradation product 20 [lysosome] | several | - | HGSNAT | -
HMR_7246No1: (No1) | H2O [lysosome] + heparan sulfate, degradation product 20 [lysosome] + 5.256e-05 prot_P54802 [extracellular] -> heparan sulfate, degradation product 21 [lysosome] + N-acetylglucosamine [lysosome] | several | - | NAGLU | -
HMR_7247No1: (No1) | H2O [lysosome] + heparan sulfate, degradation product 21 [lysosome] + 1.2569e-06 prot_P22304 [extracellular] -> H+ [lysosome] + heparan sulfate, degradation product 22 [lysosome] + sulfate [lysosome] | several | - | IDS | -
HMR_7248No1: (No1) | H2O [lysosome] + heparan sulfate, degradation product 22 [lysosome] + 0.00033467 prot_P35475 [extracellular] -> heparan sulfate, degradation product 23 [lysosome] + L-iduronic acid [lysosome] | several | - | IDUA | -
HMR_7249 | H2O + heparan sulfate, degradation product 23 -> H+ + heparan sulfate, degradation product 24 + sulfate | lysosome | - | - | -
HMR_7250No1: (No1) | H2O [lysosome] + heparan sulfate, degradation product 24 [lysosome] + 5.256e-05 prot_P54802 [extracellular] -> heparan sulfate, degradation product 25 [lysosome] + N-acetylglucosamine [lysosome] | several | - | NAGLU | -
HMR_7571No1: (No1) | H2O [lysosome] + hyaluronate [lysosome] + 1.0064e-06 prot_P08236 [extracellular] -> glucuronate [lysosome] + hyaluronan degradation product 1 [lysosome] | several | - | GUSB | -
arm_HMR_7572: (arm) | H2O + hyaluronan degradation product 1 -> pmet_HMR_7572 | lysosome | - | HEXB or HEXD or HEXA | -
HMR_7572No1: (No1) | 2.0032e-07 prot_P07686 [extracellular] + pmet_HMR_7572 [lysosome] -> hyaluronan biosynthesis, precursor 1 [lysosome] + N-acetylglucosamine [lysosome] | several | - | HEXB | -
HMR_7573No1: (No1) | 2 H2O [lysosome] + hyaluronan biosynthesis, precursor 1 [lysosome] + 1.0064e-06 prot_P08236 [extracellular] -> glucuronate [lysosome] + N-acetylglucosamine [lysosome] | several | - | GUSB | -
HMR_7572No2: (No2) | 2.0032e-07 prot_Q8WVB3 [extracellular] + pmet_HMR_7572 [lysosome] -> hyaluronan biosynthesis, precursor 1 [lysosome] + N-acetylglucosamine [lysosome] | several | - | HEXD | -
HMR_7572No3: (No3) | 2.0032e-07 prot_P06865 [extracellular] + pmet_HMR_7572 [lysosome] -> hyaluronan biosynthesis, precursor 1 [lysosome] + N-acetylglucosamine [lysosome] | several | - | HEXA | -